Tyrosine, Tryptophan, and Phenylalanine Metabolism in an organism or community that the file does not name
Subsystem of iCTH665 (maranasgroup/iCTH669), a genome-scale metabolic model of an organism or community that the file does not name. It holds 13 reactions and 18 genes.
The model file names no subsystems; reactions are grouped by the subsystem or pathway that their identifiers have in BiGG, VMH, KEGG or MetaCyc, so a group may be only a fragment of its pathway.

1. Phenylalanine transaminase (PHETA1), EC 2.6.1.1, 2.6.1.5, 2.6.1.9, 2.6.1.57
   2 Oxoglutarate c + L Phenylalanine c <-> L Glutamate c + Phenylpyruvate_c  (cytosol)
   Genes: GenBank_aminotransferase_class_I_and_II_Clo1313_1467 or GenBank_aminotransferase_class_I_and_II_Clo1313_1657 or GenBank_histidinol__phosphate_aminotransferase_Clo1313_0424 or GenBank_histidinol__phosphate_aminotransferase_Clo1313_1619
   Rhea 25152, 25153, 25154, 25155; KEGG R00694; MetaNetX MNXR32168

2. Tyrosine transaminase (TYRTA), EC 2.6.1.1, 2.6.1.5, 2.6.1.9, 2.6.1.57
   2 Oxoglutarate c + L Tyrosine c <-> p hydroxyphenylpyruvate c + L Glutamate c  (cytosol)
   Genes: GenBank_aminotransferase_class_I_and_II_Clo1313_1467 or GenBank_aminotransferase_class_I_and_II_Clo1313_1657 or GenBank_histidinol__phosphate_aminotransferase_Clo1313_0424 or GenBank_histidinol__phosphate_aminotransferase_Clo1313_1619
   Rhea 15093, 15094, 15095, 15096; KEGG R00734; MetaNetX MNXR32524

3. Anthranilate synthase (ANS), EC 4.1.3.27
   Chorismate_c + L Glutamine c -> Anthranilate_c + L Glutamate c + H plus c + Pyruvate_c  (cytosol)
   Genes: GenBank_glutamine_amidotransferase_of_anthranilate_synthase_Clo1313_1345
   Rhea 21732, 21733, 21734, 21735; KEGG R00986; MetaNetX MNXR32743

4. Anthranilate phosphoribosyltransferase (ANPRT), EC 2.4.2.18
   Anthranilate_c + 5-Phospho-alpha-D-ribose 1-diphosphate -> H plus c + PPi_c + N 5 phosphoribosyl anthranilate c  (cytosol)
   Genes: GenBank_anthranilate_phosphoribosyltransferase_Clo1313_1346
   Rhea 11768, 11769, 11770, 11771; KEGG R01073; MetaNetX MNXR55047

5. Prephenate dehydratase (PPNDH), EC 4.2.1.51, 4.2.1.91
   H plus c + Prephenate_c -> CO2_c + H2O_c + Phenylpyruvate_c  (cytosol)
   Genes: GenBank_Prephenate_dehydratase_Clo1313_2933
   Rhea 21648, 21649, 21650, 21651; KEGG R01373; MetaNetX MNXR4404

6. Quinate dehydrogenase (QUINDH), EC 1.1.1.24, 1.1.1.282
   5 Dehydroquinate c + H plus c + NADH_c -> NAD_c + Quinate_c  (cytosol)
   Genes: GenBank_shikimate_5__dehydrogenase_Clo1313_1366

7. Prephenate dehydrogenase (PPND), EC 1.3.1.12
   NAD_c + Prephenate_c -> p hydroxyphenylpyruvate c + CO2_c + NADH_c  (cytosol)
   Genes: GenBank_Prephenate_dehydrogenase_Clo1313_2469
   Rhea 13869, 13870, 13871, 13872; KEGG R01728; MetaNetX MNXR4402

8. Indole-3-glycerol-phosphate synthase (IGPS), EC 4.1.1.48
   1 2 carboxyphenylamino 1 deoxyribulose 5 phosphate c + H plus c -> Indoleglycerol phosphate c + CO2_c + H2O_c  (cytosol)
   Genes: GenBank_Indole__3__glycerol__phosphate_synthase_Clo1313_1347
   Rhea 23476, 23477, 23478, 23479; KEGG R03508; MetaNetX MNXR3091

9. Tryptophan synthase (indoleglycerol phosphate) (TRPS3), EC 4.1.2.8, 4.2.1.20
   Indoleglycerol phosphate c -> Glyceraldehyde3 phosphate c + indol_c  (cytosol)
   Genes: GenBank_tryptophan_synthase,_beta_subunit_Clo1313_0836 or GenBank_tryptophan_synthase,_alpha_subunit_Clo1313_0837 or GenBank_pyridoxal__phosphate_dependent_TrpB__like_enzyme_Clo1313_1046
   Rhea 14081, 14082, 14083, 14084; KEGG R02340; MetaNetX MNXR5141

10. Tryptophan synthase (indole) (TRPS2), EC 4.2.1.20
   indol_c + L Serine c -> H2O_c + L Tryptophan c  (cytosol)
   Genes: GenBank_tryptophan_synthase,_beta_subunit_Clo1313_0836 or GenBank_tryptophan_synthase,_alpha_subunit_Clo1313_0837 or GenBank_pyridoxal__phosphate_dependent_TrpB__like_enzyme_Clo1313_1046
   Rhea 26434, 26435, 26436, 26437; KEGG R00674; MetaNetX MNXR5140

11. Chorismate mutase (CHORM), EC 5.4.99.5
   Chorismate_c -> Prephenate_c  (cytosol)
   Genes: GenBank_amino_acid__binding_ACT_domain_protein_Clo1313_0871 or GenBank_chorismate_mutase_Clo1313_1513
   Rhea 13897, 13898, 13899, 13900; KEGG R01715; MetaNetX MNXR1159

12. 3-dehydroquinate synthase (DHQS), EC 4.2.3.4
   DAHP_c -> 5 Dehydroquinate c + Phosphate_c  (cytosol)
   Genes: GenBank_3__dehydroquinate_synthase_Clo1313_1435
   Rhea 21968, 21969, 21970, 21971; KEGG R03083; MetaNetX MNXR1594

13. 3-phosphoshikimate 1-carboxyvinyltransferase (PSCVT), EC 2.5.1.19
   Phosphoenolpyruvate_c + 3 phosphoshikimate c -> 5 O 1 Carboxyvinyl 3 phosphoshikimate c + Phosphate_c  (cytosol)
   Genes: GenBank_3__phosphoshikimate_1__carboxyvinyltransferase_Clo1313_0636 or GenBank_3__phosphoshikimate_1__carboxyvinyltransferase_Clo1313_2470
   Rhea 21256, 21257, 21258, 21259; KEGG R03460; MetaNetX MNXR4464